Pathway: Oxidative phosphorylation - Shigella flexneri Shi06HN006 (serotype Yv)
KEGG pathway sfs00190
Organism: Shigella flexneri Shi06HN006 (serotype Yv) (Prokaryotes > Bacteria > Enterobacteria > Shigella)
The steps and any description are KEGG's general ones. This genome's genes are matched to them by orthology.
Class: Metabolism > Energy metabolism

[Reactions]
- Succinate + Quinone => Fumarate + Hydroquinone. Quinone + Succinate <=> Hydroquinone + Fumarate (R02164, EC 1.3.5.1). Catalysed by succinate dehydrogenase flavoprotein subunit: SFyv_0809; succinate dehydrogenase iron-sulfur subunit: SFyv_0807; succinate dehydrogenase cytochrome b subunit: SFyv_0812; succinate dehydrogenase membrane anchor subunit: SFyv_0810; succinate dehydrogenase flavoprotein subunit: SFyv_6258; succinate dehydrogenase iron-sulfur subunit: SFyv_6257; succinate dehydrogenase subunit C: SFyv_6256; succinate dehydrogenase subunit D: SFyv_6255.
- Ubiquinone + NADH + H+ => Ubiquinol + NAD+. Ubiquinone + NADH + H+ + 4 H+ <=> Ubiquinol + NAD+ + 4 H+ (R11945, EC 7.1.1.2). Catalysed by NADH-quinone oxidoreductase subunit A: SFyv_3438; NADH-quinone oxidoreductase subunit B: SFyv_3437; NADH-quinone oxidoreductase subunit E: SFyv_3434; NADH-quinone oxidoreductase subunit F: SFyv_3433; NADH-quinone oxidoreductase subunit G: SFyv_3431; NADH-quinone oxidoreductase subunit H: SFyv_3428; NADH-quinone oxidoreductase subunit I: SFyv_3427; NADH-quinone oxidoreductase subunit J: SFyv_3426; NADH-quinone oxidoreductase subunit K: SFyv_3425; NADH-quinone oxidoreductase subunit L: SFyv_3424; NADH-quinone oxidoreductase subunit M: SFyv_3422; NADH-quinone oxidoreductase subunit N: SFyv_3420; NADH-quinone oxidoreductase subunit C/D: SFyv_3436.

[Other genes on the map]
- SFyv_1655: respiratory NADH dehydrogenase [K03885; EC 1.6.5.9]
- SFyv_0501: Protoheme IX farnesyltransferase [K02257; EC 2.5.1.141]
- SFyv_0502: cytochrome o ubiquinol oxidase subunit IV [K02300]
- SFyv_0503: Cytochrome o ubiquinol oxidase subunit 3 [K02299]
- SFyv_0505: cytochrome o ubiquinol oxidase, subunit I [K02298; EC 7.1.1.3]
- SFyv_0507: ubiquinol oxidase, subunit II [K02297; EC 7.1.1.3]
- SFyv_0788: cytochrome d terminal oxidase, polypeptide subunit I [K00425; EC 7.1.1.7]
- SFyv_1381: cytochrome bd-II oxidase subunit 1 [K00425; EC 7.1.1.7]
- SFyv_0785: CydB [K00426; EC 7.1.1.7]
- SFyv_1382: AppB [K00426; EC 7.1.1.7]
- SFyv_0784: hypothetical protein [K00424; EC 7.1.1.7]
- SFyv_5509: ATP synthase subunit alpha [K02111; EC 7.1.2.2, 7.2.2.1]
- SFyv_5506: ATP synthase F1, beta subunit [K02112; EC 7.1.2.2, 7.2.2.1]
- SFyv_5507: ATP synthase gamma chain [K02115]
- SFyv_5511: ATP synthase subunit delta [K02113]
- SFyv_5505: ATP synthase epsilon chain [K02114]
- SFyv_5517: ATP synthase subunit a [K02108]
- SFyv_5513: ATP synthase subunit b [K02109]
- SFyv_5514: F0F1 ATP synthase subunit C [K02110]
- SFyv_6192: inorganic pyrophosphatase [K01507; EC 3.6.1.1]
- SFyv_3697: polyphosphate kinase [K00937; EC 2.7.4.1]

[Modules complete in this genome]
- Fumarate reductase, prokaryotes (M00150)
- Cytochrome bd ubiquinol oxidase (M00153)
- NADH:quinone oxidoreductase, prokaryotes (M00144)
- Succinate dehydrogenase, prokaryotes (M00149)
- Cytochrome o ubiquinol oxidase (M00417)
- F-type ATPase, prokaryotes and chloroplasts (M00157)
